Pathway: Nucleotide metabolism - Mycoplasma seminis
KEGG pathway mses01232
Organism: Mycoplasma seminis (Prokaryotes > Bacteria > Mycoplasmatota > Mycoplasma)
The steps and any description are KEGG's general ones. This genome's genes are matched to them by orthology.
Class: Pathway map

[Reactions]
* dTMP => dTDP. ATP + dTMP <=> ADP + dTDP (R02094, EC 2.7.4.9). Catalysed by dTMP kinase: tmk (Q8852_00995).
* Inosine <=> Hypoxanthine. Inosine + Orthophosphate <=> Hypoxanthine + alpha-D-Ribose 1-phosphate (R01863, EC 2.4.2.1). Catalysed by purine-nucleoside phosphorylase: deoD (Q8852_02430), deoD (Q8852_02435).
* AMP <=> ADP. ATP + AMP <=> 2 ADP (R00127, EC 2.7.4.3). Catalysed by adenylate kinase: Q8852_04095.
* GMP <=> GDP. ATP + GMP <=> ADP + GDP (R00332, EC 2.7.4.8). Catalysed by guanylate kinase: gmk (Q8852_03825).
* UMP <=> UDP. ATP + UMP <=> ADP + UDP (R00158, EC 2.7.4.22). Catalysed by uridylate kinase: pyrH (Q8852_01030).
* Guanosine <=> Guanine. Guanosine + Orthophosphate <=> Guanine + alpha-D-Ribose 1-phosphate (R02147, EC 2.4.2.1). Catalysed by purine-nucleoside phosphorylase: deoD.
* Adenine <=> AMP. AMP + Diphosphate <=> Adenine + 5-Phospho-alpha-D-ribose 1-diphosphate (R00190, EC 2.4.2.7). Catalysed by adenine phosphoribosyltransferase: Q8852_03465.
* Hypoxanthine => IMP. IMP + Diphosphate <=> Hypoxanthine + 5-Phospho-alpha-D-ribose 1-diphosphate (R01132, EC 2.4.2.8). Catalysed by hypoxanthine phosphoribosyltransferase: hpt (Q8852_00480).
* Deoxyguanosine <=> Guanine. Deoxyguanosine + Orthophosphate <=> Guanine + 2-Deoxy-D-ribose 1-phosphate (R01969, EC 2.4.2.1). Catalysed by purine-nucleoside phosphorylase: deoD.
* Guanine => GMP. GMP + Diphosphate <=> Guanine + 5-Phospho-alpha-D-ribose 1-diphosphate (R01229, EC 2.4.2.8). Catalysed by hypoxanthine phosphoribosyltransferase: hpt.
* dGMP <=> dGDP. ATP + dGMP <=> ADP + dGDP (R02090, EC 2.7.4.8). Catalysed by guanylate kinase: gmk.
* Uracil => UMP. UMP + Diphosphate <=> Uracil + 5-Phospho-alpha-D-ribose 1-diphosphate (R00966, EC 2.4.2.9). Catalysed by uracil phosphoribosyltransferase: upp (Q8852_04390).
* Uridine <=> Uracil. Uridine + Orthophosphate <=> Uracil + alpha-D-Ribose 1-phosphate (R01876, EC 2.4.2.2). Catalysed by pyrimidine-nucleoside phosphorylase: Q8852_02440.
* CMP <=> CDP. ATP + CMP <=> ADP + CDP (R00512, EC 2.7.4.25). Catalysed by CMP/dCMP kinase: cmk (Q8852_00950).
* Cytidine => Uridine. Cytidine + H2O <=> Uridine + Ammonia (R01878, EC 3.5.4.5). Catalysed by cytidine deaminase: cdd (Q8852_01090).
* Cytidine <=> Cytosine. Cytidine + Orthophosphate <=> Cytosine + alpha-D-Ribose 1-phosphate (R02296, EC 2.4.2.2). Catalysed by pyrimidine-nucleoside phosphorylase: Q8852_02440.
* dUMP => dUDP. ATP + dUMP <=> ADP + dUDP (R02098, EC 2.7.4.9). Catalysed by dTMP kinase: tmk.
* dCMP <=> dCDP. ATP + dCMP <=> ADP + dCDP (R01665, EC 2.7.4.25). Catalysed by CMP/dCMP kinase: cmk.
* Deoxycytidine => Deoxyuridine. Deoxycytidine + H2O <=> Deoxyuridine + Ammonia (R02485, EC 3.5.4.5). Catalysed by cytidine deaminase: cdd.
* Thymidine <=> Thymine. Thymidine + Orthophosphate <=> Thymine + 2-Deoxy-D-ribose 1-phosphate (R01570, EC 2.4.2.2). Catalysed by pyrimidine-nucleoside phosphorylase: Q8852_02440.
* Adenosine <=> Adenine. Adenosine + Orthophosphate <=> Adenine + alpha-D-Ribose 1-phosphate (R01561, EC 2.4.2.1). Catalysed by purine-nucleoside phosphorylase: deoD.
* Xanthine => Xanthosine 5'-phosphate. Xanthosine 5'-phosphate + Diphosphate <=> Xanthine + 5-Phospho-alpha-D-ribose 1-diphosphate (R02142, EC 2.4.2.8). Catalysed by hypoxanthine phosphoribosyltransferase: hpt.
* Xanthosine <=> Xanthine. Xanthosine + Orthophosphate <=> Xanthine + alpha-D-Ribose 1-phosphate (R02297, EC 2.4.2.1). Catalysed by purine-nucleoside phosphorylase: deoD.
* Deoxyinosine <=> Hypoxanthine. Deoxyinosine + Orthophosphate <=> Hypoxanthine + 2-Deoxy-D-ribose 1-phosphate (R02748, EC 2.4.2.1). Catalysed by purine-nucleoside phosphorylase: deoD.
* dAMP <=> dADP. ATP + dAMP <=> ADP + dADP (R01547, EC 2.7.4.3). Catalysed by adenylate kinase: Q8852_04095.
* Deoxyadenosine <=> Adenine. Deoxyadenosine + Orthophosphate <=> Adenine + 2-Deoxy-D-ribose 1-phosphate (R02557, EC 2.4.2.1). Catalysed by purine-nucleoside phosphorylase: deoD.
